Galactose metabolism in Lactobacillus johnsonii
Subsystem of Lactobacillus johnsonii strain UMNLJ50 (Tjmoutinho/Lactobacillus), a genome-scale metabolic model of Lactobacillus johnsonii. It holds 14 reactions and 14 genes.
The model file names no subsystems; reactions are grouped by the subsystem or pathway that their identifiers have in BiGG, VMH, KEGG or MetaCyc, so a group may be only a fragment of its pathway.

1. UTP:D-Tagatose 6-phosphate 1-phosphotransferase (rxn02316_c), EC 2.7.1.11
   UTP + D-Tagatose 6-phosphate ⇌ UDP + H+ + D-Tagatose 1,6-biphosphate  (cytosol)
   Genes: 33959_._339_._peg_._152 or 33959_._339_._peg_._153

2. CTP:D-Tagatose 6-phosphate 1-phosphotransferase (rxn02315_c), EC 2.7.1.11
   CTP + D-Tagatose 6-phosphate ⇌ H+ + CDP + D-Tagatose 1,6-biphosphate  (cytosol)
   Genes: 33959_._339_._peg_._152 or 33959_._339_._peg_._153

3. ATP:D-tagatose-6-phosphate 1-phosphotransferase (rxn02314_c), EC 2.7.1.11, 2.7.1.144, 2.7.1.56
   ATP + D-Tagatose 6-phosphate ⇌ ADP + H+ + D-Tagatose 1,6-biphosphate  (cytosol)
   Genes: (33959_._339_._peg_._1908 and 33959_._339_._peg_._728) or 33959_._339_._peg_._932 or (33959_._339_._peg_._152 or 33959_._339_._peg_._153) or 33959_._339_._peg_._9

4. ITP:D-Tagatose 6-phosphate 1-phosphotransferase (rxn02317_c), EC 2.7.1.11
   ITP + D-Tagatose 6-phosphate ⇌ H+ + IDP + D-Tagatose 1,6-biphosphate  (cytosol)
   Genes: 33959_._339_._peg_._152 or 33959_._339_._peg_._153

5. D-tagatose 1,6-bisphosphate D-glyceraldehyde-3-phosphate-lyase (glycerone-phosphate-forming) (rxn00787_c), EC 4.1.2.40
   D-Tagatose 1,6-biphosphate ⇌ Glycerone-phosphate + Glyceraldehyde3-phosphate  (cytosol)
   Genes: 33959_._339_._peg_._731

6. UDPglucose 4-epimerase (rxn00214_c), EC 5.1.3.2
   UDP-glucose ⇌ UDP-galactose  (cytosol)
   Genes: 33959_._339_._peg_._1006 or 33959_._339_._peg_._642

7. UDP-D-galactopyranose furanomutase (rxn00358_c), EC 5.4.99.9
   UDP-galactose ⇌ UDP-D-galacto-1,4-furanose  (cytosol)
   Genes: 33959_._339_._peg_._1687

8. UTP:alpha-D-galactose-1-phosphate uridylyltransferase (rxn00355_c), EC 2.7.7.10
   UTP + D-Galactose 1-phosphate ⇌ PPi + UDP-galactose  (cytosol)
   Genes: 33959_._339_._peg_._10 or 33959_._339_._peg_._1953

9. a-galactosidase (stachyose) (rxn02596_c), EC 3.2.1.22
   H2O + Stachyose → Galactose + Melitose  (cytosol)
   Genes: 33959_._339_._peg_._622

10. melibiose galactohydrolase (rxn00817_c), EC 3.2.1.22
   H2O + Melibiose ⇌ D-Glucose + Galactose  (cytosol)
   Genes: 33959_._339_._peg_._622

11. ATP:D-galactose 1-phosphotransferase (rxn00808_c), EC 2.7.1.6
   ATP + Galactose ⇌ ADP + H+ + D-Galactose 1-phosphate  (cytosol)
   Genes: 33959_._339_._peg_._9

12. Raffinose galactohydrolase (rxn00818_c), EC 3.2.1.22
   H2O + Melitose → Sucrose + Galactose  (cytosol)
   Genes: 33959_._339_._peg_._622

13. sucrose glucohydrolase (rxn00575_c), EC 3.2.1.10, 3.2.1.20, 3.2.1.48
   H2O + Sucrose → D-Glucose + D-Fructose  (cytosol)
   Genes: 33959_._339_._peg_._40

14. rxn03838 (rxn03838_c), EC 3.2.1.22
   H2O + Manninotriose → Galactose + Melibiose  (cytosol)
   Genes: 33959_._339_._peg_._622

Genes: 33959_._339_._peg_._152, 33959_._339_._peg_._153, 33959_._339_._peg_._1908, 33959_._339_._peg_._728, 33959_._339_._peg_._932, 33959_._339_._peg_._9, 33959_._339_._peg_._1006, 33959_._339_._peg_._642, 33959_._339_._peg_._731, 33959_._339_._peg_._40, 33959_._339_._peg_._1687, 33959_._339_._peg_._622, 33959_._339_._peg_._10, 33959_._339_._peg_._1953